One subsystem of EMBL GEMs Moraxella catarrhalis BBH18, a genome-scale metabolic model of Moraxella catarrhalis BBH18: 138 reactions and 109 genes.
The model file names no subsystems; reactions are grouped by the subsystem or pathway that their identifiers have in BiGG, VMH, KEGG or MetaCyc, so a group may be only a fragment of its pathway.

1. 4-amino-4-deoxychorismate synthase, EC 2.6.1.85
   Chorismate + L-Glutamine -> 4-amino-4-deoxychorismate + L-Glutamate  (cytosol)
   Genes: WP_003665823.1

2. 4-aminobenzoate synthase, EC 4.1.3.38
   4-amino-4-deoxychorismate -> 4-Aminobenzoate + H+ + Pyruvate  (cytosol)
   Genes: mltG or WP_003665823.1 or WP_003672843.1

3. Dihydropteroate synthase, EC 2.5.1.15
   4-Aminobenzoate + 6-hydroxymethyl-dihydropterin pyrophosphate -> Dihydropteroate + Diphosphate  (cytosol)
   Genes: WP_013107829.1

4. Dihydrofolate synthase, EC 6.3.2.17
   ATP + Dihydropteroate + L-Glutamate -> ADP + 7,8-Dihydrofolate + H+ + Phosphate  (cytosol)
   Genes: WP_003657636.1

5. Dihydrofolate reductase, EC 1.5.1.3
   7,8-Dihydrofolate + H+ + NADPH <-> NADP+ + 5,6,7,8-Tetrahydrofolate  (cytosol)
   Genes: WP_003658494.1

6. 1-deoxy-D-xylulose 5-phosphate synthase, EC 2.2.1.7
   Glyceraldehyde 3-phosphate + H+ + Pyruvate -> CO2 + 1-deoxy-D-xylulose 5-phosphate  (cytosol)
   Genes: WP_003657627.1

7. 1-deoxy-D-xylulose reductoisomerase, EC 1.1.1.267
   1-deoxy-D-xylulose 5-phosphate + H+ + NADPH -> 2-C-methyl-D-erythritol 4-phosphate + NADP+  (cytosol)
   Genes: dxr

8. 2-C-methyl-D-erythritol 4-phosphate cytidylyltransferase, EC 2.7.7.60
   2-C-methyl-D-erythritol 4-phosphate + CTP + H+ -> 4-(cytidine 5'-diphospho)-2-C-methyl-D-erythritol + Diphosphate  (cytosol)
   Genes: ispD

9. 4-(cytidine 5'-diphospho)-2-C-methyl-D-erythritol kinase, EC 2.7.1.148
   4-(cytidine 5'-diphospho)-2-C-methyl-D-erythritol + ATP -> 2-phospho-4-(cytidine 5'-diphospho)-2-C-methyl-D-erythritol + ADP + H+  (cytosol)
   Genes: ispE

10. 2-C-methyl-D-erythritol 2,4-cyclodiphosphate synthase, EC 4.6.1.12
   2-phospho-4-(cytidine 5'-diphospho)-2-C-methyl-D-erythritol -> 2-C-methyl-D-erythritol 2,4-cyclodiphosphate + CMP  (cytosol)
   Genes: WP_036335621.1

11. 2C-methyl-D-erythritol 2,4 cyclodiphosphate dehydratase
   2-C-methyl-D-erythritol 2,4-cyclodiphosphate + NADH -> 1-hydroxy-2-methyl-2-(E)-butenyl 4-diphosphate + H2O + NAD+  (cytosol)
   Genes: ispG

12. 1-hydroxy-2-methyl-2-(E)-butenyl 4-diphosphate reductase (dmpp), EC 1.17.1.2
   H+ + 1-hydroxy-2-methyl-2-(E)-butenyl 4-diphosphate + NADH -> Dimethylallyl diphosphate + H2O + NAD+  (cytosol)
   Genes: WP_003658288.1 or WP_003658904.1

13. Dimethylallyltranstransferase, EC 2.5.1.1
   Dimethylallyl diphosphate + Isopentenyl diphosphate -> Geranyl diphosphate + Diphosphate  (cytosol)
   Genes: DQN50_RS07175

14. Geranyltranstransferase, EC 2.5.1.10
   Geranyl diphosphate + Isopentenyl diphosphate -> Farnesyl diphosphate + Diphosphate  (cytosol)
   Genes: DQN50_RS07175

15. Octaprenyl pyrophosphate synthase, EC 2.5.1.90
   Farnesyl diphosphate + 5 Isopentenyl diphosphate -> All-trans-Octaprenyl diphosphate + 5 Diphosphate  (cytosol)
   Genes: DQN50_RS05550

16. 1,4-dihydroxy-2-naphthoate octaprenyltransferase
   1,4-Dihydroxy-2-naphthoate + All-trans-Octaprenyl diphosphate -> 2-Demethylmenaquinone 8 + CO2 + H+ + Diphosphate  (cytosol)

17. S-adenosylmethione:2-demethylmenaquinone methyltransferase
   2-Demethylmenaquinone 8 + S-Adenosyl-L-methionine -> S-Adenosyl-L-homocysteine + H+ + Menaquinone 8  (cytosol)
   Genes: ubiE

18. L-aspartate oxidase
   L-Aspartate + Menaquinone 8 -> H+ + Iminoaspartate + Menaquinol 8  (cytosol)
   Genes: WP_013107878.1

19. Quinolinate synthase, EC 2.5.1.72
   Dihydroxyacetone phosphate + Iminoaspartate -> 2 H2O + Phosphate + Quinolinate  (cytosol)
   Genes: WP_003656759.1

20. Nicotinate-nucleotide diphosphorylase (carboxylating), EC 2.4.2.19
   2 H+ + 5-Phospho-alpha-D-ribose 1-diphosphate + Quinolinate -> CO2 + Nicotinate D-ribonucleotide + Diphosphate  (cytosol)
   Genes: WP_003659642.1

21. Hydroxybenzoate octaprenyltransferase, EC 2.5.1.39
   4-Hydroxybenzoate + All-trans-Octaprenyl diphosphate -> 3-Octaprenyl-4-hydroxybenzoate + Diphosphate  (cytosol)
   Genes: WP_013108090.1

22. Octaprenyl-hydroxybenzoate decarboxylase, EC 4.1.1.98
   3-Octaprenyl-4-hydroxybenzoate + H+ -> 2-Octaprenylphenol + CO2  (cytosol)

23. 2-Octaprenylphenol hydroxylase
   2-Octaprenylphenol + 0.5 O2 -> 2-Octaprenyl-6-hydroxyphenol  (cytosol)
   Genes: DQN50_RS02965

24. Undecaprenyl diphosphate synthase, EC 2.5.1, 2.5.1.31, 2.5.1.
   Farnesyl diphosphate + 8 Isopentenyl diphosphate -> 8 Diphosphate + Undecaprenyl diphosphate  (cytosol)
   Genes: uppS

25. 1-hydroxy-2-methyl-2-(E)-butenyl 4-diphosphate reductase (ipdp), EC 1.17.1.2
   H+ + 1-hydroxy-2-methyl-2-(E)-butenyl 4-diphosphate + NADH -> H2O + Isopentenyl diphosphate + NAD+  (cytosol)
   Genes: WP_003658288.1 or WP_003658904.1

26. Pyridoxine 5'-phosphate synthase
   1-deoxy-D-xylulose 5-phosphate + NAD+ + O-Phospho-4-hydroxy-L-threonine -> CO2 + H+ + 2 H2O + NADH + Pyridoxine 5'-phosphate + Phosphate  (cytosol)
   Genes: WP_003673159.1 and WP_013108208.1

27. Pyridoxine 5'-phosphate oxidase, EC 1.4.3.5
   O2 + Pyridoxine 5'-phosphate -> Hydrogen peroxide + Pyridoxal 5'-phosphate  (cytosol)
   Genes: pdxH

28. D-alanine transaminase
   D-Alanine + Pyridoxal 5'-phosphate -> Pyridoxamine 5'-phosphate + Pyruvate  (cytosol)
   Genes: WP_003657037.1

29. Hypothetical enyme, EC 3.1.3.74
   H2O + Pyridoxamine 5'-phosphate -> Phosphate + Pyridoxamine  (cytosol)

30. Pyridoxamine 5'-phosphate oxidase, EC 1.4.3.5
   H2O + O2 + Pyridoxamine 5'-phosphate -> Hydrogen peroxide + Ammonium + Pyridoxal 5'-phosphate  (cytosol)
   Genes: pdxH

31. Alanine transaminase
   L-Alanine + Pyridoxal 5'-phosphate -> Pyridoxamine 5'-phosphate + Pyruvate  (cytosol)
   Genes: WP_003657037.1

32. Pyridoxine 5-phosphate phosphatase, EC 3.1.3.74
   H2O + Pyridoxine 5'-phosphate -> Phosphate + Pyridoxine  (cytosol)

33. Thiazole phosphate synthesis
   ATP + L-Cysteine + 1-deoxy-D-xylulose 5-phosphate + L-Tyrosine -> 4-Methyl-5-(2-phosphoethyl)-thiazole + L-Alanine + AMP + CO2 + H+ + H2O + Diphosphate + 4-Hydroxy-benzyl alcohol  (cytosol)
   Genes: WP_080513630.1

34. Thiamine-phosphate diphosphorylase, EC 2.5.1.3
   2-Methyl-4-amino-5-hydroxymethylpyrimidine diphosphate + 4-Methyl-5-(2-phosphoethyl)-thiazole + H+ -> Diphosphate + Thiamin monophosphate  (cytosol)
   Genes: DQN50_RS04770

35. Thiamine-phosphate kinase, EC 2.7.4.16
   ATP + Thiamin monophosphate -> ADP + Thiamine diphosphate  (cytosol)
   Genes: WP_003657670.1 or WP_080513630.1

36. Acidphosphatase, EC 3.1.3.2
   2 H2O + Thiamine diphosphate -> H+ + 2 Phosphate + Thiamin  (cytosol)

37. Thiazole phosphate synthesis
   ATP + Dehydroglycine + 1-deoxy-D-xylulose 5-phosphate + H+ + IscS with bound sulfur + NADPH -> 4-Methyl-5-(2-phosphoethyl)-thiazole + AMP + CO2 + 2 H2O + IscS sulfur acceptor protein + NADP+ + Diphosphate  (cytosol)

38. ISC Cysteine desulfuration
   L-Cysteine + IscS sulfur acceptor protein -> L-Alanine + IscS with bound sulfur  (cytosol)
   Genes: DQN50_RS02880

39. ISC [2Fe-2S] regeneration
   [2Fe-1S] desulfurated iron-sulfur cluster + IscS with bound sulfur + IscU scaffold protein -> 4 H+ + IscS sulfur acceptor protein + IscU with bound [2Fe-2S] cluster  (cytosol)
   Genes: iscU and DQN50_RS02880

40. ISC [2Fe-2S] Synthesis II
   FADH2 + 2 Fe2+ + 2 IscS with bound sulfur + IscU with bound [2Fe-2S] cluster -> FAD + 6 H+ + 2 IscS sulfur acceptor protein + IscU with two bound [2Fe-2S] clusters  (cytosol)

41. ISC [4Fe-4S] Reduction
   FADH2 + 2 H+ + IscU with two bound [2Fe-2S] clusters -> FAD + IscU with bound [4Fe-4S] cluster  (cytosol)
   Genes: iscU

42. ISC [4Fe-4S] Transfer
   4 H+ + IscU with bound [4Fe-4S] cluster -> [4Fe-4S] iron-sulfur cluster + IscU scaffold protein  (cytosol)
   Genes: iscA and iscU

43. Lipoate synthase
   [4Fe-4S] iron-sulfur cluster + 2 S-Adenosyl-L-methionine + H+ + NAD+ + Octanoate (protein bound) -> [2Fe-2S] iron-sulfur cluster + 2 5'-Deoxyadenosine + 2 Fe2+ + Lipoate (protein bound) + 2 L-Methionine + NADH  (cytosol)
   Genes: WP_003672864.1

44. Biotin synthase
   [2Fe-2S] iron-sulfur cluster + S-Adenosyl-L-methionine + Dethiobiotin -> [2Fe-1S] desulfurated iron-sulfur cluster + Biotin + 5'-Deoxyadenosine + H+ + L-Methionine  (cytosol)
   Genes: bioB

45. Biotin synthase, EC 2.8.1.6
   Dethiobiotin + 2 Sulfur <-> Biotin + Hydrogen sulfide  (cytosol)

46. 5'-deoxyadenosine nuclosidase
   5'-Deoxyadenosine + H2O -> 5'-deoxyribose + Adenine  (cytosol)

47. Ferrochelatase, EC 4.99.1.1
   Fe2+ + Protoporphyrin -> 2 H+ + Protoheme  (cytosol)
   Genes: WP_003658862.1

48. Sirohydrochlorin ferrochelatase, EC 4.99.1.4
   Fe2+ + Sirohydrochlorin -> 3 H+ + Siroheme  (cytosol)
   Genes: WP_003669493.1

49. ISC [2Fe-2S] Transfer
   4 H+ + IscU with bound [2Fe-2S] cluster -> [2Fe-2S] iron-sulfur cluster + IscU scaffold protein  (cytosol)
   Genes: iscA and iscU

50. MoaD sulfuration (nadh, assumed)
   IscS with bound sulfur + MoaD Protein with bound AMP + NADH -> AMP + IscS sulfur acceptor protein + MoaD Protein with thiocarboxylate + NAD+  (cytosol)
   Genes: DQN50_RS03525 and DQN50_RS02880

51. Molybdopterin synthase
   Cyclic pyranopterin monophosphate + Cu2+ + 2 MoaD Protein with thiocarboxylate -> 5 H+ + 2 MoaD Protein with carboxylate + Molybdopterin  (cytosol)
   Genes: DQN50_RS03520 and DQN50_RS03525

52. Molybdopterin synthase sulfurylase
   ATP + H+ + MoaD Protein with carboxylate -> MoaD Protein with bound AMP + Diphosphate  (cytosol)
   Genes: WP_003660127.1

53. Molybdopterin adenylyltransferase, EC 2.7.7.75
   ATP + H+ + Molybdopterin -> Adenylated molybdopterin + Diphosphate  (cytosol)
   Genes: moaB

54. Bis-molybdenum cofactor synthase
   Molybdenum cofactor + Adenylated molybdopterin -> AMP + Bis-molybdenum cofactor + Cu2+  (cytosol)
   Genes: WP_013107859.1

55. Bis-molybdopterin guanine dinucleotide synthase (single GDP)
   Bis-molybdenum cofactor + GTP + H+ -> Bis-molybdopterin mono-guanine dinucleotide + Diphosphate  (cytosol)

56. Bis-molybdopterin guanine dinucleotide synthase
   Bis-molybdopterin mono-guanine dinucleotide + GTP + H+ -> Bis-molybdopterin guanine dinucleotide + Diphosphate  (cytosol)

57. Molybdenum cofactor synthase
   2 H+ + Molybdate + Adenylated molybdopterin -> AMP + Cu2+ + H2O + Molybdenum cofactor  (cytosol)
   Genes: WP_013107859.1

58. Gamma-glutamylcysteine synthetase, EC 6.3.2.2
   ATP + L-Cysteine + L-Glutamate -> ADP + Gamma-L-Glutamyl-L-cysteine + H+ + Phosphate  (cytosol)
   Genes: gshA

59. Glutathione synthetase, EC 6.3.2.3
   ATP + Gamma-L-Glutamyl-L-cysteine + Glycine -> ADP + Reduced glutathione + H+ + Phosphate  (cytosol)
   Genes: WP_003658778.1

60. Formaldehyde glutathione ligase (spontaneous), EC 4.4.1.22
   Formaldehyde + Reduced glutathione <-> Hydroxymethylglutathione  (cytosol)
   Genes: none (spontaneous)

61. Formaldehyde dehydrogenase, EC 1.1.1, 1.1.1.284
   Hydroxymethylglutathione + NAD+ <-> S-Formylglutathione + H+ + NADH  (cytosol)
   Genes: WP_003663311.1

62. S-Formylglutathione hydralase, EC 3.1.2.12
   S-Formylglutathione + H2O -> Formate + Reduced glutathione + H+  (cytosol)
   Genes: fghA

63. Glutathione oxidoreductase, EC 1.8.1.7
   Oxidized glutathione + H+ + NADPH <-> 2 Reduced glutathione + NADP+  (cytosol)
   Genes: WP_013107696.1 or WP_013108196.1

64. Glutamyl-tRNA synthetase, EC 6.1.1.24
   ATP + L-Glutamate + TRNA (Glu) -> AMP + L-Glutamyl-tRNA(Glu) + Diphosphate  (cytosol)
   Genes: WP_003657297.1 or gluQRS

65. Glutamyl-tRNA reductase, EC 1.2.1.70
   L-Glutamyl-tRNA(Glu) + H+ + NADPH -> L-Glutamate 1-semialdehyde + NADP+ + TRNA (Glu)  (cytosol)
   Genes: hemA

66. Glutamate-1-semialdehyde aminotransferase, EC 5.4.3.8
   L-Glutamate 1-semialdehyde <-> 5-Amino-4-oxopentanoate  (cytosol)
   Genes: WP_003664023.1

67. Porphobilinogen synthase, EC 4.2.1.24
   2 5-Amino-4-oxopentanoate -> H+ + 2 H2O + Porphobilinogen  (cytosol)
   Genes: WP_003669265.1

68. Hydroxymethylbilane synthase, EC 4.3.1.8
   H2O + 4 Porphobilinogen -> Hydroxymethylbilane + 4 Ammonium  (cytosol)
   Genes: WP_013107616.1

69. Uroporphyrinogen-III synthase, EC 4.2.1.75
   Hydroxymethylbilane -> H2O + Uroporphyrinogen III  (cytosol)
   Genes: DQN50_RS00085

70. Uroporphyrinogen methyltransferase, EC 2.1.1.107
   2 S-Adenosyl-L-methionine + Uroporphyrinogen III -> 2 S-Adenosyl-L-homocysteine + Dihydrosirohydrochlorin + H+  (cytosol)
   Genes: WP_003669493.1

71. Sirohydrochlorin dehydrogenase (NAD), EC 1.3.1.76
   Dihydrosirohydrochlorin + NAD+ -> H+ + NADH + Sirohydrochlorin  (cytosol)
   Genes: WP_003669493.1

72. Uroporphyrinogen decarboxylase (uroporphyrinogen III), EC 4.1.1.37
   4 H+ + Uroporphyrinogen III -> 4 CO2 + Coproporphyrinogen III  (cytosol)
   Genes: WP_013108048.1

73. Coproporphyrinogen oxidase (O2 required), EC 1.3.3.3
   Coproporphyrinogen III + 2 H+ + O2 -> 2 CO2 + 2 H2O + Protoporphyrinogen IX  (cytosol)
   Genes: WP_013108114.1

74. Protoporphyrinogen oxidase (aerobic), EC 1.3.3.4
   1.5 O2 + Protoporphyrinogen IX -> 3 H2O + Protoporphyrin  (cytosol)
   Genes: hemJ or prmC

75. Oxygen Independent coproporphyrinogen-III oxidase, EC 1.3.99.22
   2 S-Adenosyl-L-methionine + Coproporphyrinogen III -> 2 CO2 + 2 5'-Deoxyadenosine + 2 L-Methionine + Protoporphyrinogen IX  (cytosol)
   Genes: hemW or WP_013108168.1

76. O-Phospho-4-hydroxy-L-threonine:2-oxoglutarate aminotransferase, EC 2.6.1.52
   L-Glutamate + 2-Oxo-3-hydroxy-4-phosphobutanoate <-> 2-Oxoglutarate + O-Phospho-4-hydroxy-L-threonine  (cytosol)
   Genes: WP_041786722.1

77. S-adenosylmethione:2-demthylmenaquinole methyltransferase (menaquinone 8), EC 2.1.1.163
   2-Demethylmenaquinol 8 + S-Adenosyl-L-methionine -> S-Adenosyl-L-homocysteine + H+ + Menaquinol 8  (cytosol)
   Genes: ubiE

78. 4-amino-2-methyl-5-phosphomethylpyrimidine synthetase
   5-amino-1-(5-phospho-D-ribosyl)imidazole + H2O -> 4-Amino-2-methyl-5-phosphomethylpyrimidine + 2 Formate + 4 H+  (cytosol)
   Genes: thiC

79. Phosphomethylpyrimidine kinase, EC 2.7.4.7
   4-Amino-2-methyl-5-phosphomethylpyrimidine + ATP -> 2-Methyl-4-amino-5-hydroxymethylpyrimidine diphosphate + ADP  (cytosol)
   Genes: DQN50_RS07550 or DQN50_RS04770

80. 4-amino-2-methyl-5-phosphomethylpyrimidine synthetase
   5-amino-1-(5-phospho-D-ribosyl)imidazole + H2O + NAD+ -> 4-Amino-2-methyl-5-phosphomethylpyrimidine + 2 Formate + 3 H+ + NADH  (cytosol)
   Genes: thiC

81. Aspartate 1-decarboxylase, EC 4.1.1.15
   L-Aspartate + H+ -> Beta-Alanine + CO2  (cytosol)
   Genes: panD or WP_003672096.1

82. Pantothenate synthase, EC 6.3.2.1
   Beta-Alanine + ATP + (R)-Pantoate -> AMP + H+ + (R)-Pantothenate + Diphosphate  (cytosol)
   Genes: panC

83. Pantothenate kinase, EC 2.7.1.33
   ATP + (R)-Pantothenate -> D-4'-Phosphopantothenate + ADP + H+  (cytosol)
   Genes: DQN50_RS01275

84. Phosphopantothenate-cysteine ligase, EC 6.3.2.5
   D-4'-Phosphopantothenate + CTP + L-Cysteine -> N-((R)-4-Phosphopantothenoyl)-L-cysteine + CMP + H+ + Diphosphate  (cytosol)
   Genes: WP_013108109.1

85. Phosphopantothenoylcysteine decarboxylase, EC 4.1.1.36
   N-((R)-4-Phosphopantothenoyl)-L-cysteine + H+ -> CO2 + Pantetheine 4'-phosphate  (cytosol)
   Genes: WP_013108109.1

86. Pantetheine-phosphate adenylyltransferase, EC 2.7.7.3
   ATP + H+ + Pantetheine 4'-phosphate -> Dephospho-CoA + Diphosphate  (cytosol)
   Genes: coaD

87. Dephospho-CoA kinase, EC 2.7.1.24
   ATP + Dephospho-CoA -> ADP + CoA + H+  (cytosol)
   Genes: WP_003670719.1

88. L-aspartate oxidase
   L-Aspartate + Ubiquinone-8 -> H+ + Iminoaspartate + Ubiquinol-8  (cytosol)
   Genes: WP_013107878.1

89. L-aspartate oxidase, EC 1.5.99
   L-Aspartate + Fumarate -> H+ + Iminoaspartate + Succinate  (cytosol)
   Genes: WP_013107878.1

90. L-aspartate oxidase, EC 1.4.3.16
   L-Aspartate + O2 -> H+ + Hydrogen peroxide + Iminoaspartate  (cytosol)
   Genes: WP_013107878.1

91. Biotin synthase (ala-L producing)
   L-Cysteine + Dethiobiotin -> L-Alanine + Biotin + 2 H+  (cytosol)
   Genes: bioB

92. Biotin synthase, EC 2.8.1.6
   S-Adenosyl-L-methionine + Dethiobiotin + Sulfur -> Biotin + 5'-Deoxyadenosine + H+ + L-Methionine  (cytosol)
   Genes: bioB

93. Chorismate pyruvate lyase, EC 4.1.3.40
   Chorismate -> 4-Hydroxybenzoate + Pyruvate  (cytosol)
   Genes: DQN50_RS07600

94. Cyclic pyranopterin monophosphate synthase, EC 4.1.99.18
   GTP + H2O -> Cyclic pyranopterin monophosphate + Diphosphate  (cytosol)
   Genes: moaC and moaA

95. 3,4-Dihydroxy-2-butanone-4-phosphate synthase, EC 4.1.99.12
   D-Ribulose 5-phosphate -> 3,4-dihydroxy-2-butanone 4-phosphate + Formate + H+  (cytosol)
   Genes: WP_003657629.1 or WP_003662261.1

96. Riboflavin synthase, EC 2.5.1.78
   4-(1-D-Ribitylamino)-5-aminouracil + 3,4-dihydroxy-2-butanone 4-phosphate -> 6,7-Dimethyl-8-(1-D-ribityl)lumazine + 2 H2O + Phosphate  (cytosol)
   Genes: WP_003662899.1

97. Riboflavin synthase, EC 2.5.1.9
   2 6,7-Dimethyl-8-(1-D-ribityl)lumazine -> 4-(1-D-Ribitylamino)-5-aminouracil + Riboflavin  (cytosol)
   Genes: WP_003662899.1 or WP_013108280.1

98. Flavin reductase, EC 1.5.1.41
   H+ + NADPH + Riboflavin -> NADP+ + Reduced riboflavin  (cytosol)
   Genes: WP_003672168.1

99. Flavin reductase (NAD), EC 1.5.1.41
   H+ + NADH + Riboflavin -> NAD+ + Reduced riboflavin  (cytosol)
   Genes: WP_003672168.1

100. Riboflavin kinase, EC 2.7.1.26
   ATP + Riboflavin -> ADP + FMN + H+  (cytosol)
   Genes: WP_003657824.1

101. FMN adenylyltransferase, EC 2.7.7.2
   ATP + FMN + H+ -> FAD + Diphosphate  (cytosol)
   Genes: WP_003657824.1

102. FMN reductase, EC 1.5.1.42
   FMN + H+ + NADH -> Reduced FMN + NAD+  (cytosol)
   Genes: DQN50_RS06045 or WP_013107788.1

103. 2 3 dihydroxybenzoylserine hydrolase
   2,3-dihydroxybenzoylserine + H2O -> 2,3-Dihydroxybenzoate + H+ + L-Serine  (cytosol)

104. 2,3-dihydroxybenzoate adenylate synthase, EC 2.7.7.58
   2,3-Dihydroxybenzoate + ATP + H+ -> (2,3-Dihydroxybenzoyl)adenylate + Diphosphate  (cytosol)

105. Enterochelin synthase
   3 (2,3-Dihydroxybenzoyl)adenylate + 3 L-seryl-AMP -> 6 AMP + Enterochelin + 9 H+  (cytosol)

106. (L-seryl)adenylate synthase
   ATP + H+ + L-Serine <-> Diphosphate + L-seryl-AMP  (cytosol)

107. 1,4-dihydroxy-2-napthoyl-CoA synthase
   H+ + O-Succinylbenzoyl-CoA -> 1,4-dihydroxy-2-napthoyl-CoA + H2O  (cytosol)

108. 1,4-dihydroxy-2-napthoyl-CoA thioesterase
   1,4-dihydroxy-2-napthoyl-CoA + H2O -> CoA + 1,4-Dihydroxy-2-naphthoate + H+  (cytosol)
   Genes: DQN50_RS04920

109. Erythrose 4-phosphate dehydrogenase, EC 1.2.1.72
   D-Erythrose 4-phosphate + H2O + NAD+ <-> 4-Phospho-D-erythronate + 2 H+ + NADH  (cytosol)
   Genes: WP_003656687.1

110. Erythronate 4-phosphate (4per) dehydrogenase, EC 1.1.1.290
   4-Phospho-D-erythronate + NAD+ <-> H+ + NADH + 2-Oxo-3-hydroxy-4-phosphobutanoate  (cytosol)
   Genes: WP_003666870.1

111. GDP diphosphokinase, EC 2.7.6.5
   ATP + GDP -> AMP + H+ + Guanosine 3',5'-bis(diphosphate)  (cytosol)
   Genes: DQN50_RS00685 or DQN50_RS01670 or WP_013108181.1

112. Guanosine-3',5'-bis(diphosphate) 3'-diphosphatase, EC 3.1.7.2
   H2O + Guanosine 3',5'-bis(diphosphate) -> GDP + Diphosphate  (cytosol)
   Genes: DQN50_RS01670 or WP_013108258.1

113. GTP cyclohydrolase I, EC 3.5.4.16
   GTP + H2O -> 2-Amino-4-hydroxy-6-(erythro-1,2,3-trihydroxypropyl)dihydropteridine triphosphate + Formate + H+  (cytosol)
   Genes: folE

114. Dihydroneopterin triphosphate pyrophosphatase, EC 3.6.1.67
   2-Amino-4-hydroxy-6-(erythro-1,2,3-trihydroxypropyl)dihydropteridine triphosphate + H2O -> Dihydroneopterin monophosphate + H+ + Diphosphate  (cytosol)
   Genes: DQN50_RS01290 or DQN50_RS04810 or WP_013107809.1

115. Dihydroneopterin monophosphate dephosphorylase, EC 3.6.1.-
   Dihydroneopterin monophosphate + H2O -> Dihydroneopterin + Phosphate  (cytosol)
   Genes: DQN50_RS01290 or DQN50_RS04810 or WP_013107809.1

116. Dihydroneopterin aldolase reversible, EC 4.1.2.25
   Dihydroneopterin <-> 6-hydroxymethyl dihydropterin + Glycolaldehyde  (cytosol)
   Genes: folB

117. 6-hydroxymethyl-dihydropterin pyrophosphokinase, EC 2.7.6.3
   6-hydroxymethyl dihydropterin + ATP -> 6-hydroxymethyl-dihydropterin pyrophosphate + AMP + H+  (cytosol)
   Genes: folK

118. GTP cyclohydrolase II (25drapp), EC 3.5.4.25
   GTP + 3 H2O -> 2,5-Diamino-6-(ribosylamino)-4-(3H)-pyrimidinone 5'-phosphate + Formate + 2 H+ + Diphosphate  (cytosol)
   Genes: WP_003657629.1

119. Diaminohydroxyphosphoribosylaminopryrimidine deaminase (25drapp), EC 3.5.4.26
   2,5-Diamino-6-(ribosylamino)-4-(3H)-pyrimidinone 5'-phosphate + H+ + H2O -> 5-Amino-6-(5'-phosphoribosylamino)uracil + Ammonium  (cytosol)
   Genes: WP_013108281.1

120. 5-amino-6-(5-phosphoribosylamino)uracil reductase, EC 1.1.1.193
   5-Amino-6-(5'-phosphoribosylamino)uracil + H+ + NADPH -> 5-Amino-6-(5'-phosphoribitylamino)uracil + NADP+  (cytosol)
   Genes: WP_013108281.1

121. Pyrimidine phosphatase, EC 3.1.3.-
   5-Amino-6-(5'-phosphoribitylamino)uracil + H2O -> 4-(1-D-Ribitylamino)-5-aminouracil + Phosphate  (cytosol)

122. GTP diphosphokinase, EC 2.7.6.5
   ATP + GTP -> AMP + Guanosine 3'-diphosphate 5'-triphosphate + H+  (cytosol)
   Genes: DQN50_RS00685 or WP_013108181.1

123. Guanosine 3'-diphosphate 5'-triphosphate 3'-diphosphatase, EC 3.1.7.2
   Guanosine 3'-diphosphate 5'-triphosphate + H2O -> GTP + Diphosphate  (cytosol)
   Genes: DQN50_RS01670 or WP_013108258.1

124. Guanosine-5'-triphosphate,3'-diphosphate diphosphatase, EC 3.6.1.40
   Guanosine 3'-diphosphate 5'-triphosphate + H2O -> H+ + Phosphate + Guanosine 3',5'-bis(diphosphate)  (cytosol)
   Genes: WP_003658653.1

125. Hydroxyethylthiazole kinase, EC 2.7.1.50
   4-Methyl-5-(2-hydroxyethyl)-thiazole + ATP -> 4-Methyl-5-(2-phosphoethyl)-thiazole + ADP + H+  (cytosol)

126. Hydroxymethylpyrimidine kinase (ATP), EC 2.7.1.49
   4-Amino-5-hydroxymethyl-2-methylpyrimidine + ATP -> 4-Amino-2-methyl-5-phosphomethylpyrimidine + ADP + H+  (cytosol)
   Genes: DQN50_RS07550 or DQN50_RS04770

127. Lipoyl(octanoyl) transferase
   H+ + Octanoyl-ACP (n-C8:0ACP) -> Acyl carrier protein + Octanoate (protein bound)  (cytosol)
   Genes: lipB

128. 3-methyl-2-oxobutanoate hydroxymethyltransferase, EC 2.1.2.11
   3-Methyl-2-oxobutanoate + H2O + 5,10-Methylenetetrahydrofolate -> 2-Dehydropantoate + 5,6,7,8-Tetrahydrofolate  (cytosol)
   Genes: panB

129. 2-dehydropantoate 2-reductase, EC 1.1.1.169
   2-Dehydropantoate + H+ + NADPH -> NADP+ + (R)-Pantoate  (cytosol)

130. NAD diphosphatase, EC 3.6.1.9
   H2O + NAD+ -> AMP + 2 H+ + NMN  (cytosol)
   Genes: WP_003659714.1 or WP_013108212.1

131. Nicotinamide-nucleotide adenylyltransferase, EC 2.7.7.18
   ATP + H+ + NMN -> NAD+ + Diphosphate  (cytosol)
   Genes: WP_003657078.1 or WP_013108189.1 or WP_041786544.1

132. NAD kinase, EC 2.7.1.23
   ATP + NAD+ -> ADP + H+ + NADP+  (cytosol)
   Genes: WP_013107810.1

133. NAD synthase (nh3), EC 6.3.1.5
   ATP + Deamino-NAD+ + Ammonium -> AMP + H+ + NAD+ + Diphosphate  (cytosol)
   Genes: WP_003669375.1

134. Nicotinamidase, EC 3.5.1.19
   H2O + Nicotinamide -> Nicotinate + Ammonium  (cytosol)
   Genes: WP_003659307.1

135. Nicotinic acid mononucleotide pyrophosphorylase, EC 6.3.4.21
   ATP + H2O + Nicotinate + 5-Phospho-alpha-D-ribose 1-diphosphate -> ADP + Nicotinate D-ribonucleotide + Phosphate + Diphosphate  (cytosol)
   Genes: WP_013108019.1

136. Pyridoxal kinase, EC 2.7.1.35
   ATP + Pyridoxal -> ADP + H+ + Pyridoxal 5'-phosphate  (cytosol)

137. Ribosylnicotinamide kinase, EC 2.7.1.22
   ATP + N Ribosylnicotinamide C11H15N2O5 -> ADP + H+ + NMN  (cytosol)
   Genes: WP_013108189.1

138. Tyrosine lyase, EC 4.1.99.19
   S-Adenosyl-L-methionine + NADPH + L-Tyrosine -> P-Cresol + 5'-Deoxyadenosine + Dehydroglycine + H+ + L-Methionine + NADP+  (cytosol)
   Genes: DQN50_RS06650

Genes: mltG, WP_003665823.1, WP_003672843.1, WP_003657037.1, ubiE, thiC, WP_013108281.1, panD, WP_003672096.1, WP_013107878.1, WP_013107859.1, bioB, ispE, DQN50_RS07600, moaC, moaA, WP_013108114.1, hemW, WP_013108168.1, WP_003657629.1, WP_003662261.1, WP_003658494.1, WP_003657636.1, DQN50_RS04920, folB, WP_013107829.1, DQN50_RS07175, WP_003658288.1, WP_003658904.1, DQN50_RS01290, DQN50_RS04810, WP_013107809.1, WP_003670719.1, dxr, WP_003657627.1, WP_003656687.1, WP_003663311.1, WP_003658862.1, WP_003672168.1, WP_003657824.1, DQN50_RS06045, WP_013107788.1, WP_003664023.1, DQN50_RS00685, DQN50_RS01670, WP_013108181.1, WP_013108258.1, gshA, hemA, WP_003657297.1, gluQRS, WP_013107696.1, WP_013108196.1, WP_003658778.1, folE, WP_003658653.1, WP_013108090.1, WP_013107616.1, DQN50_RS07550, DQN50_RS04770, folK, iscU, DQN50_RS02880, iscA, lipB, WP_003672864.1, ispG, WP_036335621.1, ispD, DQN50_RS03525, panB, moaB, DQN50_RS03520, WP_003660127.1, WP_003659714.1, WP_013108212.1, WP_013107810.1, WP_003669375.1, WP_013108019.1, WP_003657078.1, WP_013108189.1, WP_041786544.1, WP_003659307.1, WP_003659642.1, DQN50_RS05550, WP_041786722.1, DQN50_RS02965, panC, pdxH, WP_003673159.1, WP_013108208.1, WP_003666870.1, DQN50_RS01275, WP_003669265.1, WP_013108109.1, hemJ, prmC, coaD, WP_003656759.1, WP_003662899.1, WP_013108280.1, fghA, WP_003669493.1, WP_080513630.1, WP_003657670.1, DQN50_RS06650, uppS, DQN50_RS00085, WP_013108048.1

Subsystem: Cofactor and Prosthetic Group Biosynthesis